Metabolic pathways - Serratia nematodiphila (part 2 of 10)
KEGG pathway snem01100
Organism: Serratia nematodiphila (Prokaryotes > Bacteria > Enterobacteria > Serratia)
Genes are placed on KEGG's reference pathway by orthology. The organism may not use every step.

## Valine/isoleucine biosynthesis, pyruvate => valine / 2-oxobutanoate => isoleucine (module M00019, complete in this genome)
Step 6: New starting compound: 2-Oxobutanoate <=> (S)-2-Aceto-2-hydroxybutanoate. Pyruvate + 2-Oxobutanoate <=> (S)-2-Aceto-2-hydroxybutanoate + CO2 (R08648, EC 2.2.1.6). Catalysed by acetolactate synthase I/II/III large subunit: ilvB, ilvI, NLX84_17065, alsS, NLX84_20645, ilvG; acetolactate synthase I/III small subunit: ilvN; acetolactate synthase II small subunit: ilvM.
Step 7: (S)-2-Aceto-2-hydroxybutanoate <=> (R)-3-Hydroxy-3-methyl-2-oxopentanoate (R05069, EC 1.1.1.86). Catalysed by ketol-acid reductoisomerase: ilvC.
Step 8: (R)-3-Hydroxy-3-methyl-2-oxopentanoate => (R)-2,3-Dihydroxy-3-methylpentanoate. (R)-2,3-Dihydroxy-3-methylpentanoate + NADP+ <=> (R)-3-Hydroxy-3-methyl-2-oxopentanoate + NADPH + H+ (R05068, EC 1.1.1.86). Catalysed by ketol-acid reductoisomerase: ilvC.
Step 9: (R)-2,3-Dihydroxy-3-methylpentanoate <=> (S)-3-Methyl-2-oxopentanoic acid. (R)-2,3-Dihydroxy-3-methylpentanoate <=> (S)-3-Methyl-2-oxopentanoic acid + H2O (R05070, EC 4.2.1.9). Catalysed by dihydroxy-acid dehydratase: ilvD.
Step 10: (S)-3-Methyl-2-oxopentanoic acid <=> L-Isoleucine. L-Isoleucine + 2-Oxoglutarate <=> (S)-3-Methyl-2-oxopentanoic acid + L-Glutamate (R02199, EC 2.6.1.42). Catalysed by branched-chain amino acid aminotransferase: NLX84_24090.

## Prodigiosin biosynthesis, L-proline => prodigiosin (module M00837, complete in this genome)
Step 1: L-Proline <=> L-Prolyl-[pcp]. L-Proline + Peptidyl-carrier protein + ATP <=> L-Prolyl-[pcp] + AMP + Diphosphate (R06746, EC 6.2.1.53). Catalysed by L-proline---[L-prolyl-carrier protein] ligase: NLX84_05465; peptidyl carrier protein: NLX84_05475.
Step 2: L-Prolyl-[pcp] <=> Pyrrole-2-carbonyl-[pcp]. L-Prolyl-[pcp] + 2 Electron-transferring flavoprotein <=> Pyrrole-2-carbonyl-[pcp] + 2 Reduced electron-transferring flavoprotein (R06747, EC 1.3.8.14). Catalysed by L-prolyl-PCP dehydrogenase: NLX84_05505.
Step 3: Pyrrole-2-carbonyl-[pcp] <=> Pyrrolyl-2-carboxyl-S-[acyl-carrier protein]. Pyrrole-2-carbonyl-[pcp] + Acyl-carrier protein <=> Pyrrolyl-2-carboxyl-S-[acyl-carrier protein] + Peptidyl-carrier protein (R11665, EC 2.3.1.-). Catalysed by beta-ketoacyl ACP synthase: NLX84_05460.
Step 4: Pyrrolyl-2-carboxyl-S-[acyl-carrier protein] <=> 4-Hydroxy-2,2'-bipyrrole-5-methanol. Pyrrolyl-2-carboxyl-S-[acyl-carrier protein] + Malonyl-CoA + L-Serine <=> 4-Hydroxy-2,2'-bipyrrole-5-methanol + CoA + Acyl-carrier protein + 2 CO2 + H2O (R11667). Catalysed by 4-hydroxy-2,2'-bipyrrole-5-methanol synthase: NLX84_05470.
Step 5: 4-Hydroxy-2,2'-bipyrrole-5-methanol <=> 4-Hydroxy-2,2'-bipyrrole-5-carbaldehyde. 4-Hydroxy-2,2'-bipyrrole-5-methanol + NADP+ <=> 4-Hydroxy-2,2'-bipyrrole-5-carbaldehyde + NADPH + H+ (R11668). Catalysed by 4-hydroxy-2,2'-bipyrrole-5-methanol dehydrogenase: NLX84_05445. Alternatively: 4-Hydroxy-2,2'-bipyrrole-5-methanol + NAD+ <=> 4-Hydroxy-2,2'-bipyrrole-5-carbaldehyde + NADH + H+ (R11669). Catalysed by 4-hydroxy-2,2'-bipyrrole-5-methanol dehydrogenase: NLX84_05445.
Step 6: 4-Hydroxy-2,2'-bipyrrole-5-carbaldehyde <=> 4-Methoxy-2,2'-bipyrrole-5-carbaldehyde. 4-Hydroxy-2,2'-bipyrrole-5-carbaldehyde + S-Adenosyl-L-methionine <=> 4-Methoxy-2,2'-bipyrrole-5-carbaldehyde + S-Adenosyl-L-homocysteine (R11670, EC 2.1.1.-). Catalysed by 4-hydroxy-2,2'-bipyrrole-5-carbaldehyde O-methyltransferase: NLX84_05480.
Step 7: New starting compound: trans-2-Octenal <=> (S)-3-Acetyloctanal. Pyruvate + trans-2-Octenal <=> (S)-3-Acetyloctanal + CO2 (R11141, EC 2.2.1.12). Catalysed by 3-acetyloctanal synthase: NLX84_05490.
Step 8: (S)-3-Acetyloctanal <=> 2-Methyl-3-n-amyl-dihydropyrrole. (S)-3-Acetyloctanal + Amino acid <=> 2-Methyl-3-n-amyl-dihydropyrrole + 2-Oxo acid (R11672, EC 2.6.1.-). Catalysed by 3-acetyloctanal aminotransferase: NLX84_05485.
Step 9: 2-Methyl-3-n-amyl-dihydropyrrole <=> 2-Methyl-3-n-amyl-pyrrole. 2-Methyl-3-n-amyl-dihydropyrrole + FAD <=> 2-Methyl-3-n-amyl-pyrrole + FADH2 (R11661). Catalysed by 2-methyl-3-n-amyl-dihydropyrrolel dehydrogenase: NLX84_05500.
Step 10: 4-Methoxy-2,2'-bipyrrole-5-carbaldehyde + 2-Methyl-3-n-amyl-pyrrole <=> Prodigiosin. 4-Methoxy-2,2'-bipyrrole-5-carbaldehyde + 2-Methyl-3-n-amyl-pyrrole + ATP <=> Prodigiosin + ADP + Orthophosphate (R11662). Catalysed by prodigiosin/undecylprodigiosin synthetase: NLX84_05495.

## Histidine biosynthesis, PRPP => histidine (module M00026, complete in this genome)
Step 1: 5-Phospho-alpha-D-ribose 1-diphosphate <=> 1-(5-Phospho-D-ribosyl)-ATP. 1-(5-Phospho-D-ribosyl)-ATP + Diphosphate <=> ATP + 5-Phospho-alpha-D-ribose 1-diphosphate (R01071, EC 2.4.2.17). Catalysed by ATP phosphoribosyltransferase: hisG (NLX84_08030).
Step 2: 1-(5-Phospho-D-ribosyl)-ATP <=> Phosphoribosyl-AMP. 1-(5-Phospho-D-ribosyl)-ATP + H2O <=> Phosphoribosyl-AMP + Diphosphate (R04035, EC 3.6.1.31). Catalysed by phosphoribosyl-AMP cyclohydrolase / phosphoribosyl-ATP pyrophosphohydrolase: hisIE (NLX84_07995).
Step 3: Phosphoribosyl-AMP <=> 5-(5-Phospho-D-ribosylaminoformimino)-1-(5-phosphoribosyl)-imidazole-4-carboxamide. Phosphoribosyl-AMP + H2O <=> 5-(5-Phospho-D-ribosylaminoformimino)-1-(5-phosphoribosyl)-imidazole-4-carboxamide (R04037, EC 3.5.4.19). Catalysed by phosphoribosyl-AMP cyclohydrolase / phosphoribosyl-ATP pyrophosphohydrolase: hisIE.
Step 4: 5-(5-Phospho-D-ribosylaminoformimino)-1-(5-phosphoribosyl)-imidazole-4-carboxamide <=> N-(5'-Phospho-D-1'-ribulosylformimino)-5-amino-1-(5''-phospho-D-ribosyl)-4-imidazolecarboxamide (R04640, EC 5.3.1.16). Catalysed by phosphoribosylformimino-5-aminoimidazole carboxamide ribotide isomerase: hisA (NLX84_08005).
Step 5: N-(5'-Phospho-D-1'-ribulosylformimino)-5-amino-1-(5''-phospho-D-ribosyl)-4-imidazolecarboxamide <=> D-erythro-1-(Imidazol-4-yl)glycerol 3-phosphate. N-(5'-Phospho-D-1'-ribulosylformimino)-5-amino-1-(5''-phospho-D-ribosyl)-4-imidazolecarboxamide + L-Glutamine <=> D-erythro-1-(Imidazol-4-yl)glycerol 3-phosphate + 1-(5'-Phosphoribosyl)-5-amino-4-imidazolecarboxamide + L-Glutamate (R04558, EC 4.3.2.10). Catalysed by imidazole glycerol-phosphate synthase subunit HisF: hisF (NLX84_08000); imidazole glycerol-phosphate synthase subunit HisH: hisH (NLX84_08010).
Step 6: D-erythro-1-(Imidazol-4-yl)glycerol 3-phosphate <=> 3-(Imidazol-4-yl)-2-oxopropyl phosphate. D-erythro-1-(Imidazol-4-yl)glycerol 3-phosphate <=> 3-(Imidazol-4-yl)-2-oxopropyl phosphate + H2O (R03457, EC 4.2.1.19). Catalysed by imidazoleglycerol-phosphate dehydratase / histidinol-phosphatase: hisB (NLX84_08015).
Step 7: 3-(Imidazol-4-yl)-2-oxopropyl phosphate <=> L-Histidinol phosphate. L-Histidinol phosphate + 2-Oxoglutarate <=> 3-(Imidazol-4-yl)-2-oxopropyl phosphate + L-Glutamate (R03243, EC 2.6.1.9). Catalysed by histidinol-phosphate aminotransferase: hisC (NLX84_08020).
Step 8: L-Histidinol phosphate <=> L-Histidinol. L-Histidinol phosphate + H2O <=> L-Histidinol + Orthophosphate (R03013, EC 3.1.3.15). Catalysed by imidazoleglycerol-phosphate dehydratase / histidinol-phosphatase: hisB; histidinol-phosphatase: NLX84_08085.
Step 9: L-Histidinol <=> L-Histidinal. L-Histidinol + NAD+ <=> L-Histidinal + NADH + H+ (R03012, EC 1.1.1.23). Catalysed by histidinol dehydrogenase: hisD (NLX84_08025).
Step 10: L-Histidinal <=> L-Histidine. L-Histidinal + H2O + NAD+ <=> L-Histidine + NADH + H+ (R01163, EC 1.1.1.23). Catalysed by histidinol dehydrogenase: hisD.

## KDO2-lipid A biosynthesis, Raetz pathway, LpxL-LpxM type (module M00060, complete in this genome)
Step 1: UDP-N-acetyl-alpha-D-glucosamine <=> UDP-3-O-(3-hydroxytetradecanoyl)-N-acetylglucosamine. (3R)-3-Hydroxytetradecanoyl-[acyl-carrier protein] + UDP-N-acetyl-alpha-D-glucosamine <=> Acyl-carrier protein + UDP-3-O-(3-hydroxytetradecanoyl)-N-acetylglucosamine (R04567, EC 2.3.1.129). Catalysed by UDP-N-acetylglucosamine acyltransferase: lpxA (NLX84_19620).
Step 2: UDP-3-O-(3-hydroxytetradecanoyl)-N-acetylglucosamine <=> UDP-3-O-(3-hydroxytetradecanoyl)-D-glucosamine. UDP-3-O-(3-hydroxytetradecanoyl)-N-acetylglucosamine + H2O <=> UDP-3-O-(3-hydroxytetradecanoyl)-D-glucosamine + Acetate (R04587, EC 3.5.1.108). Catalysed by UDP-3-O-[3-hydroxymyristoyl] N-acetylglucosamine deacetylase: lpxC (NLX84_03510).
Step 3: UDP-3-O-(3-hydroxytetradecanoyl)-D-glucosamine <=> UDP-2,3-bis(3-hydroxytetradecanoyl)glucosamine. UDP-3-O-(3-hydroxytetradecanoyl)-D-glucosamine + (3R)-3-Hydroxytetradecanoyl-[acyl-carrier protein] <=> UDP-2,3-bis(3-hydroxytetradecanoyl)glucosamine + Acyl-carrier protein (R04550, EC 2.3.1.191). Catalysed by UDP-3-O-[3-hydroxymyristoyl] glucosamine N-acyltransferase: lpxD (NLX84_19630).
Step 4: UDP-2,3-bis(3-hydroxytetradecanoyl)glucosamine <=> Lipid X. UDP-2,3-bis(3-hydroxytetradecanoyl)glucosamine + H2O <=> UMP + Lipid X (R04549, EC 3.6.1.54). Catalysed by UDP-2,3-diacylglucosamine hydrolase: NLX84_05570.
Step 5: UDP-2,3-bis(3-hydroxytetradecanoyl)glucosamine + Lipid X <=> Lipid A disaccharide. UDP-2,3-bis(3-hydroxytetradecanoyl)glucosamine + Lipid X <=> UDP + Lipid A disaccharide (R04606, EC 2.4.1.182). Catalysed by lipid-A-disaccharide synthase: lpxB (NLX84_19615).
Step 6: Lipid A disaccharide <=> 2,3,2'3'-Tetrakis(3-hydroxytetradecanoyl)-D-glucosaminyl-1,6-beta-D-glucosamine 1,4'-bisphosphate. ATP + Lipid A disaccharide <=> ADP + 2,3,2'3'-Tetrakis(3-hydroxytetradecanoyl)-D-glucosaminyl-1,6-beta-D-glucosamine 1,4'-bisphosphate (R04657, EC 2.7.1.130). Catalysed by tetraacyldisaccharide 4'-kinase: lpxK (NLX84_08535).
Step 7: 2,3,2'3'-Tetrakis(3-hydroxytetradecanoyl)-D-glucosaminyl-1,6-beta-D-glucosamine 1,4'-bisphosphate <=> 3-Deoxy-D-manno-octulosonyl-lipid IV(A). 2,3,2'3'-Tetrakis(3-hydroxytetradecanoyl)-D-glucosaminyl-1,6-beta-D-glucosamine 1,4'-bisphosphate + CMP-3-deoxy-D-manno-octulosonate <=> 3-Deoxy-D-manno-octulosonyl-lipid IV(A) + CMP (R04658, EC 2.4.99.12). Catalysed by 3-deoxy-D-manno-octulosonic-acid transferase: waaA (NLX84_24510).
Step 8: 3-Deoxy-D-manno-octulosonyl-lipid IV(A) <=> KDO2-lipid IVA. 3-Deoxy-D-manno-octulosonyl-lipid IV(A) + CMP-3-deoxy-D-manno-octulosonate <=> KDO2-lipid IVA + CMP (R05074, EC 2.4.99.13). Catalysed by 3-deoxy-D-manno-octulosonic-acid transferase: waaA.
Step 9: KDO2-lipid IVA <=> Lauroyl-KDO2-lipid IV(A). Dodecanoyl-[acyl-carrier protein] + KDO2-lipid IVA <=> Lauroyl-KDO2-lipid IV(A) + Acyl-carrier protein (R05146, EC 2.3.1.241). Catalysed by Kdo2-lipid IVA lauroyltransferase/acyltransferase: NLX84_09285, NLX84_15490.
Step 10: Lauroyl-KDO2-lipid IV(A) <=> KDO2-lipid A. Tetradecanoyl-[acp] + Lauroyl-KDO2-lipid IV(A) <=> KDO2-lipid A + Acyl-carrier protein (R05075, EC 2.3.1.243). Catalysed by lauroyl-Kdo2-lipid IVA myristoyltransferase: lpxM (NLX84_14025).

## Glycolysis (Embden-Meyerhof pathway), glucose => pyruvate (module M00001, complete in this genome)
Step 1: alpha-D-Glucose <=> alpha-D-Glucose 6-phosphate. ATP + alpha-D-Glucose <=> ADP + alpha-D-Glucose 6-phosphate (R01786, EC 2.7.1.2). Catalysed by glucokinase: glk (NLX84_17715).
Step 2: alpha-D-Glucose 6-phosphate <=> D-Fructose 6-phosphate. Reaction R13199 (pgi), as in step 9 of module M00004.
Step 3: D-Fructose 6-phosphate <=> D-Fructose 1,6-bisphosphate. ATP + D-Fructose 6-phosphate <=> ADP + D-Fructose 1,6-bisphosphate (R00756, EC 2.7.1.11). Catalysed by 6-phosphofructokinase 1: pfkA (NLX84_24360).
Step 4: D-Fructose 1,6-bisphosphate <=> Glycerone phosphate + D-Glyceraldehyde 3-phosphate (R01068, EC 4.1.2.13). Catalysed by fructose-bisphosphate aldolase, class II: fbaA (NLX84_20580); fructose-bisphosphate aldolase, class I: fbaB (NLX84_18440).
Step 5: Glycerone phosphate <=> D-Glyceraldehyde 3-phosphate. D-Glyceraldehyde 3-phosphate <=> Glycerone phosphate (R01015, EC 5.3.1.1). Catalysed by triosephosphate isomerase (TIM): tpiA (NLX84_24350).
Step 6: D-Glyceraldehyde 3-phosphate <=> 3-Phospho-D-glyceroyl phosphate. D-Glyceraldehyde 3-phosphate + Orthophosphate + NAD+ <=> 3-Phospho-D-glyceroyl phosphate + NADH + H+ (R01061, EC 1.2.1.12). Catalysed by glyceraldehyde 3-phosphate dehydrogenase (phosphorylating): gapA (NLX84_13820), gap (NLX84_15885).
Step 7: 3-Phospho-D-glyceroyl phosphate <=> 3-Phospho-D-glycerate. ATP + 3-Phospho-D-glycerate <=> ADP + 3-Phospho-D-glyceroyl phosphate (R01512, EC 2.7.2.3). Catalysed by phosphoglycerate kinase: pgk (NLX84_20585).
Step 8: 3-Phospho-D-glycerate <=> 2-Phospho-D-glycerate. 2-Phospho-D-glycerate <=> 3-Phospho-D-glycerate (R01518, EC 5.4.2.11, 5.4.2.12). Catalysed by 2,3-bisphosphoglycerate-dependent phosphoglycerate mutase: gpmA (NLX84_06280); 2,3-bisphosphoglycerate-independent phosphoglycerate mutase: gpmM (NLX84_24425); 2,3-bisphosphoglycerate-dependent phosphoglycerate mutase: gpmB (NLX84_03085).
Step 9: 2-Phospho-D-glycerate <=> Phosphoenolpyruvate. 2-Phospho-D-glycerate <=> Phosphoenolpyruvate + H2O (R00658, EC 4.2.1.11). Catalysed by enolase 1/2/3: eno (NLX84_03655), eno (NLX84_12285).
Step 10: Phosphoenolpyruvate <=> Pyruvate. ATP + Pyruvate <=> ADP + Phosphoenolpyruvate (R00200, EC 2.7.1.40). Catalysed by pyruvate kinase: pyk (NLX84_06575), pykF (NLX84_11155), pyk (NLX84_14015).

## Lysine biosynthesis, succinyl-DAP pathway, aspartate => lysine (module M00016, complete in this genome)
Step 1: L-Aspartate <=> 4-Phospho-L-aspartate. ATP + L-Aspartate <=> ADP + 4-Phospho-L-aspartate (R00480, EC 2.7.2.4). Catalysed by aspartate kinase: lysC (NLX84_22765); bifunctional aspartokinase / homoserine dehydrogenase 1: thrA (NLX84_03115); bifunctional aspartokinase / homoserine dehydrogenase 2: NLX84_24250.
Step 2: 4-Phospho-L-aspartate <=> L-Aspartate 4-semialdehyde. L-Aspartate 4-semialdehyde + Orthophosphate + NADP+ <=> 4-Phospho-L-aspartate + NADPH + H+ (R02291, EC 1.2.1.11). Catalysed by aspartate-semialdehyde dehydrogenase: asd (NLX84_23595).
Step 3: L-Aspartate 4-semialdehyde <=> (2S,4S)-4-Hydroxy-2,3,4,5-tetrahydrodipicolinate. L-Aspartate 4-semialdehyde + Pyruvate <=> (2S,4S)-4-Hydroxy-2,3,4,5-tetrahydrodipicolinate + H2O (R10147, EC 4.3.3.7). Catalysed by 4-hydroxy-tetrahydrodipicolinate synthase: dapA (NLX84_11350), dapA (NLX84_18195).
Step 4: (2S,4S)-4-Hydroxy-2,3,4,5-tetrahydrodipicolinate <=> 2,3,4,5-Tetrahydrodipicolinate. 2,3,4,5-Tetrahydrodipicolinate + NAD+ + H2O <=> (2S,4S)-4-Hydroxy-2,3,4,5-tetrahydrodipicolinate + NADH + H+ (R04198, EC 1.17.1.8). Catalysed by 4-hydroxy-tetrahydrodipicolinate reductase: dapB (NLX84_03230). Alternatively: 2,3,4,5-Tetrahydrodipicolinate + NADP+ + H2O <=> (2S,4S)-4-Hydroxy-2,3,4,5-tetrahydrodipicolinate + NADPH + H+ (R04199, EC 1.17.1.8). Catalysed by 4-hydroxy-tetrahydrodipicolinate reductase: dapB.
Step 5: 2,3,4,5-Tetrahydrodipicolinate <=> N-Succinyl-2-L-amino-6-oxoheptanedioate. Succinyl-CoA + 2,3,4,5-Tetrahydrodipicolinate + H2O <=> CoA + N-Succinyl-2-L-amino-6-oxoheptanedioate (R04365, EC 2.3.1.117). Catalysed by 2,3,4,5-tetrahydropyridine-2,6-dicarboxylate N-succinyltransferase: dapD (NLX84_19695).
Step 6: N-Succinyl-2-L-amino-6-oxoheptanedioate <=> N-Succinyl-LL-2,6-diaminoheptanedioate. N-Succinyl-LL-2,6-diaminoheptanedioate + 2-Oxoglutarate <=> N-Succinyl-2-L-amino-6-oxoheptanedioate + L-Glutamate (R04475, EC 2.6.1.17). Catalysed by acetylornithine/N-succinyldiaminopimelate aminotransferase: NLX84_23270.
Step 7: N-Succinyl-LL-2,6-diaminoheptanedioate <=> LL-2,6-Diaminoheptanedioate. N-Succinyl-LL-2,6-diaminoheptanedioate + H2O <=> Succinate + LL-2,6-Diaminoheptanedioate (R02734, EC 3.5.1.18). Catalysed by succinyl-diaminopimelate desuccinylase: dapE (NLX84_18155).
Step 8: LL-2,6-Diaminoheptanedioate <=> meso-2,6-Diaminoheptanedioate (R02735, EC 5.1.1.7). Catalysed by diaminopimelate epimerase: dapF (NLX84_00670), dapF (NLX84_06880).
Step 9: meso-2,6-Diaminoheptanedioate <=> L-Lysine. meso-2,6-Diaminoheptanedioate <=> L-Lysine + CO2 (R00451, EC 4.1.1.20). Catalysed by diaminopimelate decarboxylase: lysA (NLX84_19930).

## Methionine biosynthesis, aspartate => homoserine => methionine (module M00017, complete in this genome)
Step 1: L-Aspartate <=> 4-Phospho-L-aspartate. Reaction R00480 (lysC, thrA, NLX84_24250), as in step 1 of module M00016.
Step 2: 4-Phospho-L-aspartate <=> L-Aspartate 4-semialdehyde. Reaction R02291 (asd), as in step 2 of module M00016.
Step 3: L-Aspartate 4-semialdehyde <=> L-Homoserine. L-Homoserine + NAD+ <=> L-Aspartate 4-semialdehyde + NADH + H+ (R01773, EC 1.1.1.3). Catalysed by bifunctional aspartokinase / homoserine dehydrogenase 1: thrA; bifunctional aspartokinase / homoserine dehydrogenase 2: NLX84_24250. Alternatively: L-Homoserine + NADP+ <=> L-Aspartate 4-semialdehyde + NADPH + H+ (R01775, EC 1.1.1.3). Catalysed by bifunctional aspartokinase / homoserine dehydrogenase 1: thrA; bifunctional aspartokinase / homoserine dehydrogenase 2: NLX84_24250.
Step 4: L-Homoserine <=> O-Succinyl-L-homoserine. Succinyl-CoA + L-Homoserine <=> CoA + O-Succinyl-L-homoserine (R01777, EC 2.3.1.46). Catalysed by homoserine O-succinyltransferase/O-acetyltransferase: metA (NLX84_22865).
Step 5: O-Succinyl-L-homoserine <=> L-Cystathionine. O-Succinyl-L-homoserine + L-Cysteine <=> L-Cystathionine + Succinate (R03260, EC 2.5.1.48). Catalysed by cystathionine gamma-synthase: metB (NLX84_24255).
Step 6: From the product of step 3: L-Homoserine <=> O-Phospho-L-homoserine. ATP + L-Homoserine <=> ADP + O-Phospho-L-homoserine (R01771, EC 2.7.1.39). Catalysed by homoserine kinase: thrB (NLX84_03120).
Step 7: O-Phospho-L-homoserine <=> L-Cystathionine. Reaction R13363. No gene is listed for this step.
Step 8: L-Cystathionine <=> L-Homocysteine. L-Cystathionine + H2O <=> L-Homocysteine + Ammonia + Pyruvate (R01286, EC 4.4.1.13). Catalysed by cysteine-S-conjugate beta-lyase: metC (NLX84_21565); cysteine-S-conjugate beta-lyase: NLX84_11495, NLX84_14130, NLX84_23170.
Step 9: L-Homocysteine <=> L-Methionine. 5-Methyltetrahydrofolate + L-Homocysteine <=> Tetrahydrofolate + L-Methionine (R00946, EC 2.1.1.13). Catalysed by 5-methyltetrahydrofolate--homocysteine methyltransferase: metH (NLX84_22820). Alternatively: 5-Methyltetrahydropteroyltri-L-glutamate + L-Homocysteine <=> Tetrahydropteroyltri-L-glutamate + L-Methionine (R04405, EC 2.1.1.14). Catalysed by 5-methyltetrahydropteroyltriglutamate--homocysteine methyltransferase: metE (NLX84_00935), NLX84_20550.

## Riboflavin biosynthesis, plants and bacteria, GTP => riboflavin/FMN/FAD (module M00125, complete in this genome)
Step 1: GTP <=> 2,5-Diamino-6-(5-phospho-D-ribosylamino)pyrimidin-4(3H)-one. GTP + 4 H2O <=> Formate + 2,5-Diamino-6-(5-phospho-D-ribosylamino)pyrimidin-4(3H)-one + 2 Orthophosphate (R00425, EC 3.5.4.25). Catalysed by GTP cyclohydrolase II: ribA (NLX84_13415).
Step 2: 2,5-Diamino-6-(5-phospho-D-ribosylamino)pyrimidin-4(3H)-one <=> 5-Amino-6-(5'-phosphoribosylamino)uracil. 2,5-Diamino-6-(5-phospho-D-ribosylamino)pyrimidin-4(3H)-one + H2O <=> 5-Amino-6-(5'-phosphoribosylamino)uracil + Ammonia (R03459, EC 3.5.4.26). Catalysed by diaminohydroxyphosphoribosylaminopyrimidine deaminase / 5-amino-6-(5-phosphoribosylamino)uracil reductase: ribD (NLX84_04970).
Step 3: 5-Amino-6-(5'-phosphoribosylamino)uracil <=> 5-Amino-6-(5'-phospho-D-ribitylamino)uracil. 5-Amino-6-(5'-phospho-D-ribitylamino)uracil + NADP+ <=> 5-Amino-6-(5'-phosphoribosylamino)uracil + NADPH + H+ (R03458, EC 1.1.1.193). Catalysed by diaminohydroxyphosphoribosylaminopyrimidine deaminase / 5-amino-6-(5-phosphoribosylamino)uracil reductase: ribD.
Step 4: 5-Amino-6-(5'-phospho-D-ribitylamino)uracil <=> 5-Amino-6-(1-D-ribitylamino)uracil. 5-Amino-6-(5'-phospho-D-ribitylamino)uracil + H2O <=> 5-Amino-6-(1-D-ribitylamino)uracil + Orthophosphate (R07280, EC 3.1.3.104). Catalysed by FMN hydrolase / 5-amino-6-(5-phospho-D-ribitylamino)uracil phosphatase: yigB (NLX84_00685).
Step 5: New starting compound: D-Ribulose 5-phosphate <=> L-3,4-Dihydroxybutan-2-one 4-phosphate. D-Ribulose 5-phosphate <=> L-3,4-Dihydroxybutan-2-one 4-phosphate + Formate (R07281, EC 4.1.99.12). Catalysed by 3,4-dihydroxy 2-butanone 4-phosphate synthase: ribB (NLX84_21745).
Step 6: 5-Amino-6-(1-D-ribitylamino)uracil + L-3,4-Dihydroxybutan-2-one 4-phosphate <=> 6,7-Dimethyl-8-(D-ribityl)lumazine. 5-Amino-6-(1-D-ribitylamino)uracil + L-3,4-Dihydroxybutan-2-one 4-phosphate <=> 6,7-Dimethyl-8-(D-ribityl)lumazine + 2 H2O + Orthophosphate (R04457, EC 2.5.1.78). Catalysed by 6,7-dimethyl-8-ribityllumazine synthase: ribE (NLX84_04975).
Step 7: 6,7-Dimethyl-8-(D-ribityl)lumazine <=> Riboflavin. 2 6,7-Dimethyl-8-(D-ribityl)lumazine <=> Riboflavin + 5-Amino-6-(1-D-ribitylamino)uracil (R00066, EC 2.5.1.9). Catalysed by riboflavin synthase: NLX84_11185.
Step 8: Riboflavin <=> FMN. ATP + Riboflavin <=> ADP + FMN (R00549, EC 2.7.1.26). Catalysed by riboflavin kinase / FMN adenylyltransferase: ribF (NLX84_03185).
Step 9: FMN <=> FAD. ATP + FMN <=> Diphosphate + FAD (R00161, EC 2.7.7.2). Catalysed by riboflavin kinase / FMN adenylyltransferase: ribF.

## Ubiquinone biosynthesis, prokaryotes, chorismate (+ polyprenyl-PP) => ubiquinol (module M00117, complete in this genome)
Step 1: Chorismate <=> 4-Hydroxybenzoate. 4-Hydroxybenzoate + Pyruvate <=> Chorismate (R01302, EC 4.1.3.40). Catalysed by chorismate lyase: ubiC (NLX84_22690).
Step 2: 4-Hydroxybenzoate + all-trans-Polyprenyl diphosphate <=> 4-Hydroxy-3-polyprenylbenzoate. all-trans-Polyprenyl diphosphate + 4-Hydroxybenzoate <=> 4-Hydroxy-3-polyprenylbenzoate + Diphosphate (R05000, EC 2.5.1.39). Catalysed by 4-hydroxybenzoate polyprenyltransferase: ubiA (NLX84_22685).
Step 3: 4-Hydroxy-3-polyprenylbenzoate <=> 2-Polyprenylphenol. 2-Polyprenylphenol + CO2 <=> 4-Hydroxy-3-polyprenylbenzoate (R04985, EC 4.1.1.98). Catalysed by 4-hydroxy-3-polyprenylbenzoate decarboxylase: ubiD (NLX84_01015); flavin prenyltransferase: NLX84_02630.
Step 4: 2-Polyprenylphenol <=> 2-Polyprenyl-6-hydroxyphenol. 2-Polyprenylphenol + NADPH + H+ + Oxygen <=> 2-Polyprenyl-6-hydroxyphenol + NADP+ + H2O (R08768, EC 1.14.13.240). Catalysed by 2-polyprenylphenol 6-hydroxylase: ubiI (NLX84_20415).
Step 5: 2-Polyprenyl-6-hydroxyphenol <=> 2-Polyprenyl-6-methoxyphenol. 2-Polyprenyl-6-hydroxyphenol + S-Adenosyl-L-methionine <=> 2-Polyprenyl-6-methoxyphenol + S-Adenosyl-L-homocysteine (R08769, EC 2.1.1.222). Catalysed by 2-polyprenyl-6-hydroxyphenyl methylase / 3-demethylubiquinone-9 3-methyltransferase: ubiG (NLX84_16945).
Step 6: 2-Polyprenyl-6-methoxyphenol <=> 2-Methoxy-6-all-trans-polyprenyl-1,4-benzoquinol. 2-Polyprenyl-6-methoxyphenol + Oxygen <=> 2-Methoxy-6-all-trans-polyprenyl-1,4-benzoquinol + H2O (R12658, EC 1.14.13.-). Catalysed by 2-octaprenyl-6-methoxyphenol hydroxylase: ubiH (NLX84_20420).
Step 7: 2-Methoxy-6-all-trans-polyprenyl-1,4-benzoquinol <=> 5-Methoxy-2-methyl-3-(all-trans-polyprenyl)benzene-1,4-diol. S-Adenosyl-L-methionine + 2-Methoxy-6-all-trans-polyprenyl-1,4-benzoquinol <=> S-Adenosyl-L-homocysteine + 5-Methoxy-2-methyl-3-(all-trans-polyprenyl)benzene-1,4-diol (R09737, EC 2.1.1.201). Catalysed by demethylmenaquinone methyltransferase / 2-methoxy-6-polyprenyl-1,4-benzoquinol methylase: ubiE (NLX84_00965).
Step 8: 5-Methoxy-2-methyl-3-(all-trans-polyprenyl)benzene-1,4-diol <=> 3-Demethylubiquinol. 5-Methoxy-2-methyl-3-(all-trans-polyprenyl)benzene-1,4-diol + Reduced acceptor + Oxygen <=> 3-Demethylubiquinol + Acceptor + H2O (R12067, EC 1.14.99.60). Catalysed by 3-demethoxyubiquinol 3-hydroxylase: ubiF (NLX84_05875).
Step 9: 3-Demethylubiquinol <=> Ubiquinol. S-Adenosyl-L-methionine + 3-Demethylubiquinol <=> S-Adenosyl-L-homocysteine + Ubiquinol (R12657, EC 2.1.1.64). Catalysed by 2-polyprenyl-6-hydroxyphenyl methylase / 3-demethylubiquinone-9 3-methyltransferase: ubiG.

## C5 isoprenoid biosynthesis, non-mevalonate pathway (module M00096, complete in this genome)
Step 1: D-Glyceraldehyde 3-phosphate + Pyruvate <=> 1-Deoxy-D-xylulose 5-phosphate. Pyruvate + D-Glyceraldehyde 3-phosphate <=> 1-Deoxy-D-xylulose 5-phosphate + CO2 (R05636, EC 2.2.1.7). Catalysed by 1-deoxy-D-xylulose-5-phosphate synthase: dxs (NLX84_05000).
Step 2: 1-Deoxy-D-xylulose 5-phosphate <=> 2-C-Methyl-D-erythritol 4-phosphate. 2-C-Methyl-D-erythritol 4-phosphate + NADP+ <=> 1-Deoxy-D-xylulose 5-phosphate + NADPH + H+ (R05688, EC 1.1.1.267). Catalysed by 1-deoxy-D-xylulose-5-phosphate reductoisomerase: ispC (NLX84_19660).
Step 3: 2-C-Methyl-D-erythritol 4-phosphate <=> 4-(Cytidine 5'-diphospho)-2-C-methyl-D-erythritol. 2-C-Methyl-D-erythritol 4-phosphate + CTP <=> 4-(Cytidine 5'-diphospho)-2-C-methyl-D-erythritol + Diphosphate (R05633, EC 2.7.7.60). Catalysed by 2-C-methyl-D-erythritol 4-phosphate cytidylyltransferase: ispD (NLX84_03770).
Step 4: 4-(Cytidine 5'-diphospho)-2-C-methyl-D-erythritol <=> 2-Phospho-4-(cytidine 5'-diphospho)-2-C-methyl-D-erythritol. 4-(Cytidine 5'-diphospho)-2-C-methyl-D-erythritol + ATP <=> 2-Phospho-4-(cytidine 5'-diphospho)-2-C-methyl-D-erythritol + ADP (R05634, EC 2.7.1.148). Catalysed by 4-diphosphocytidyl-2-C-methyl-D-erythritol kinase: ispE (NLX84_10125).
Step 5: 2-Phospho-4-(cytidine 5'-diphospho)-2-C-methyl-D-erythritol <=> 2-C-Methyl-D-erythritol 2,4-cyclodiphosphate. 2-Phospho-4-(cytidine 5'-diphospho)-2-C-methyl-D-erythritol <=> 2-C-Methyl-D-erythritol 2,4-cyclodiphosphate + CMP (R05637, EC 4.6.1.12). Catalysed by 2-C-methyl-D-erythritol 2,4-cyclodiphosphate synthase: ispF (NLX84_03775).
Step 6: 2-C-Methyl-D-erythritol 2,4-cyclodiphosphate <=> 1-Hydroxy-2-methyl-2-butenyl 4-diphosphate. 2-C-Methyl-D-erythritol 2,4-cyclodiphosphate + 2 Reduced ferredoxin <=> 1-Hydroxy-2-methyl-2-butenyl 4-diphosphate + H2O + 2 Oxidized ferredoxin (R08689, EC 1.17.7.1). Catalysed by (E)-4-hydroxy-3-methylbut-2-enyl-diphosphate synthase: ispG (NLX84_18655). Alternatively: 1-Hydroxy-2-methyl-2-butenyl 4-diphosphate + H2O + Oxidized flavodoxin <=> 2-C-Methyl-D-erythritol 2,4-cyclodiphosphate + Reduced flavodoxin (R10859, EC 1.17.7.3). Catalysed by (E)-4-hydroxy-3-methylbut-2-enyl-diphosphate synthase: ispG.
Step 7: 1-Hydroxy-2-methyl-2-butenyl 4-diphosphate <=> Isopentenyl diphosphate. 1-Hydroxy-2-methyl-2-butenyl 4-diphosphate + 2 Reduced ferredoxin + 2 H+ <=> Isopentenyl diphosphate + 2 Oxidized ferredoxin + H2O (R05884, EC 1.17.7.4). Catalysed by 4-hydroxy-3-methylbut-2-en-1-yl diphosphate reductase: ispH (NLX84_03205).
Step 8: Isopentenyl diphosphate <=> Dimethylallyl diphosphate (R01123, EC 5.3.3.2). Catalysed by isopentenyl-diphosphate Delta-isomerase: idi (NLX84_02645).

## Phenylacetate degradation, phenylaxetate => acetyl-CoA/succinyl-CoA (module M00878, complete in this genome)
Step 1: Phenylacetic acid <=> Phenylacetyl-CoA. ATP + Phenylacetic acid + CoA <=> AMP + Diphosphate + Phenylacetyl-CoA (R02539, EC 6.2.1.30). Catalysed by phenylacetate-CoA ligase: paaF (NLX84_15570).
Step 2: Phenylacetyl-CoA <=> 2-(1,2-Epoxy-1,2-dihydrophenyl)acetyl-CoA. Phenylacetyl-CoA + Oxygen + NADPH + H+ <=> 2-(1,2-Epoxy-1,2-dihydrophenyl)acetyl-CoA + H2O + NADP+ (R09838, EC 1.14.13.149). Catalysed by ring-1,2-phenylacetyl-CoA epoxidase subunit PaaA: paaA (NLX84_15520); ring-1,2-phenylacetyl-CoA epoxidase subunit PaaB: paaB (NLX84_15525); ring-1,2-phenylacetyl-CoA epoxidase subunit PaaC: paaC (NLX84_15530); ring-1,2-phenylacetyl-CoA epoxidase subunit PaaD: paaJ (NLX84_15535); ring-1,2-phenylacetyl-CoA epoxidase subunit PaaE: paaK (NLX84_15540).
Step 3: 2-(1,2-Epoxy-1,2-dihydrophenyl)acetyl-CoA <=> 2-Oxepin-2(3H)-ylideneacetyl-CoA (R09837, EC 5.3.3.18). Catalysed by 2-(1,2-epoxy-1,2-dihydrophenyl)acetyl-CoA isomerase: paaG (NLX84_15550).
Step 4: 2-Oxepin-2(3H)-ylideneacetyl-CoA <=> 3-Oxo-5,6-dehydrosuberyl-CoA semialdehyde. 2-Oxepin-2(3H)-ylideneacetyl-CoA + H2O <=> 3-Oxo-5,6-dehydrosuberyl-CoA semialdehyde (R09836, EC 3.3.2.12). Catalysed by oxepin-CoA hydrolase / 3-oxo-5,6-dehydrosuberyl-CoA semialdehyde dehydrogenase: paaZ (NLX84_15515).
Step 5: 3-Oxo-5,6-dehydrosuberyl-CoA semialdehyde <=> 3-Oxo-5,6-dehydrosuberyl-CoA. 3-Oxo-5,6-dehydrosuberyl-CoA semialdehyde + NADP+ + H2O <=> 3-Oxo-5,6-dehydrosuberyl-CoA + NADPH + H+ (R09820, EC 1.2.1.91). Catalysed by oxepin-CoA hydrolase / 3-oxo-5,6-dehydrosuberyl-CoA semialdehyde dehydrogenase: paaZ.
Step 6: 3-Oxo-5,6-dehydrosuberyl-CoA <=> 5-Carboxy-2-pentenoyl-CoA. 3-Oxo-5,6-dehydrosuberyl-CoA + CoA <=> 5-Carboxy-2-pentenoyl-CoA + Acetyl-CoA (R09839, EC 2.3.1.223). Catalysed by 3-oxo-5,6-didehydrosuberyl-CoA/3-oxoadipyl-CoA thiolase: pcaF (NLX84_15565); 2-(1,2-epoxy-1,2-dihydrophenyl)acetyl-CoA isomerase: paaG.
Step 7: 5-Carboxy-2-pentenoyl-CoA <=> (3S)-3-Hydroxyadipyl-CoA. 5-Carboxy-2-pentenoyl-CoA + H2O <=> (3S)-3-Hydroxyadipyl-CoA (R06942, EC 4.2.1.17). Catalysed by enoyl-CoA hydratase: NLX84_15545; 3-hydroxyacyl-CoA dehydrogenase / enoyl-CoA hydratase / 3-hydroxybutyryl-CoA epimerase / enoyl-CoA isomerase: fadB.
Step 8: (3S)-3-Hydroxyadipyl-CoA <=> 3-Oxoadipyl-CoA. (3S)-3-Hydroxyadipyl-CoA + NAD+ <=> 3-Oxoadipyl-CoA + NADH + H+ (R06941, EC 1.1.1.157, 1.1.1.35). Catalysed by 3-hydroxybutyryl-CoA dehydrogenase: NLX84_02585, NLX84_08990, NLX84_15555; 3-hydroxyacyl-CoA dehydrogenase / enoyl-CoA hydratase / 3-hydroxybutyryl-CoA epimerase / enoyl-CoA isomerase: fadB.
